dTDP-D-desosamine biosynthesis in an organism or community that the file does not name
Subsystem of B_wexlerae (DriesClose/Validation-PaRMMoSaHN), a genome-scale metabolic model of an organism or community that the file does not name. It holds 3 reactions and 2 genes.

1. dTTP:alpha-D-glucose-1-phosphate thymidylyltransferase (rxn01675_c0), EC 2.7.7.24
   Glucose-1-phosphate + TTP ⇌ PPi + dTDPglucose  (cytosol)
   Genes: KMAKEL_01395

2. dTDPglucose 4,6-hydro-lyase (rxn01997_c0), EC 4.2.1.46
   dTDPglucose → H2O + dTDP-4-oxo-6-deoxy-D-glucose  (cytosol)
   Genes: KMAKEL_01400

3. dTDP-4-amino-4,6-dideoxy-D-galactose:2-oxoglutarate aminotransferase (rxn03066_c0), EC 2.6.1.59
   2-Oxoglutarate + dTDP-4-amino-4,6-dideoxy-D-galactose ⇌ L-Glutamate + dTDP-4-oxo-6-deoxy-D-glucose  (cytosol)